model_Enovogranatense_leaf (Grupo-de-Diseno-de-Productos-y-Procesos/GEMs-E.-novogranatense): oxygenic photosynthesis
Organism: an organism or community that the file does not name
5 reactions and 9 genes.
The model file names no subsystems; reactions are grouped by the subsystem or pathway that their identifiers have in BiGG, VMH, KEGG or MetaCyc, so a group may be only a fragment of its pathway.

1. NADP+:ferredoxin oxidoreductase (rxn17196_c0), EC 1.18.1.2
   NADP + H+ + 2 Reduced-ferredoxins <-> NADPH + 2 Oxidized-ferredoxins  (cytosol)
   Genes: KAJ8758658.1 or KAJ8758796.1 or KAJ8764351.1 or KAJ8771033.1
   Rhea 20126; MetaNetX MNXR114955

2. NADP+:ferredoxin oxidoreductase (rxn17196_d0), EC 1.18.1.2
   NADP + H+ + 2 Reduced-ferredoxins -> NADPH + 2 Oxidized-ferredoxins  (d0)
   Genes: KAJ8758658.1 or KAJ8758796.1 or KAJ8764351.1 or KAJ8771033.1
   Rhea 20126; MetaNetX MNXR114955 Closed in the default model.

3. cytochrome b6/ complex (rxn20595_c0), EC 1.10.9.1, 1.10.99.1
   2 Oxidized-Plastocyanins + (all-E)-2,3-dimethyl-5-(3,7,11,15,19,23,27,31,35-nonamethyl-2,6,10,14,18,22,26,30,34-hexatricontanonaenyl)-1,4-benzenediol <-> 2 H+ + (all-E)-2,3-dimethyl-5-(3,7,11,15,19,23,27,31,35-nonamethyl-2,6,10,14,18,22,26,30,34-hexatricontanonaenyl)-2,5-cyclohexadiene-1-4-dione + 2 Plastocyanin-Reduced  (cytosol)
   Genes: KAJ8749266.1

4. cytochrome b6/ complex (rxn20595_d0), EC 1.10.9.1, 1.10.99.1
   2 Oxidized-Plastocyanins + (all-E)-2,3-dimethyl-5-(3,7,11,15,19,23,27,31,35-nonamethyl-2,6,10,14,18,22,26,30,34-hexatricontanonaenyl)-1,4-benzenediol <-> 2 H+ + (all-E)-2,3-dimethyl-5-(3,7,11,15,19,23,27,31,35-nonamethyl-2,6,10,14,18,22,26,30,34-hexatricontanonaenyl)-2,5-cyclohexadiene-1-4-dione + 2 Plastocyanin-Reduced  (d0)
   Genes: KAJ8749266.1

5. H2O:plastoquinone reductase (light-dependent) (rxn20632_d0), EC 1.10.3.9
   2 H2O + 4 hn + 2 (all-E)-2,3-dimethyl-5-(3,7,11,15,19,23,27,31,35-nonamethyl-2,6,10,14,18,22,26,30,34-hexatricontanonaenyl)-2,5-cyclohexadiene-1-4-dione <-> O2 + 2 (all-E)-2,3-dimethyl-5-(3,7,11,15,19,23,27,31,35-nonamethyl-2,6,10,14,18,22,26,30,34-hexatricontanonaenyl)-1,4-benzenediol  (d0)
   Genes: KAJ8746941.1 or KAJ8755036.1 or KAJ8771091.1 or KAJ8774327.1

Genes: KAJ8758658.1, KAJ8758796.1, KAJ8764351.1, KAJ8771033.1, KAJ8749266.1, KAJ8746941.1, KAJ8755036.1, KAJ8771091.1, KAJ8774327.1